Reactions with no subsystem in Mycobacterium tuberculosis CTRI-2
Subsystem of Path2Models BMID000000142585, a genome-scale metabolic model of Mycobacterium tuberculosis CTRI-2. It holds 20 reactions and 52 genes.

1. succinate:acceptor oxidoreductase, EC 1.3.99.1
   AH2 + fumarate(2-) ⇌ succinate(2-) + an oxidized electron acceptor  (intracellular)
   Genes: MTCTRI2_0252 or MTCTRI2_0253 or MTCTRI2_1594 or MTCTRI2_1595 or MTCTRI2_1596 or MTCTRI2_1597 or MTCTRI2_3384 or MTCTRI2_3385 or MTCTRI2_3386 or MTCTRI2_3387

2. O3-acetyl-L-serine:thiosulfate 2-amino-2-carboxyethyltransferase (reducing, L-cysteine-forming), EC 2.5.1.47, 2.5.1.49, 4.2.99.8
   H(+) + thioredoxin + trioxidosulfanidosulfate(1-) + O-acetyl-L-serine zwitterion ⇌ thioredoxin disulfide + acetate + L-cysteine zwitterion + HSO(3)(-)  (intracellular)
   Genes: MTCTRI2_0871 or MTCTRI2_1373 or MTCTRI2_2376 or MTCTRI2_3753 or MTCTRI2_3413

3. citrate oxaloacetate-lyase (forming acetate from the pro-S carboxymethyl group of citrate), EC 4.1.3.6
   citrate ⇌ acetate + oxaloacetate  (intracellular)
   Genes: MTCTRI2_2544 or MTCTRI2_3139 or MTCTRI2_0912 or MTCTRI2_0919 or MTCTRI2_1162

4. methanol:hydrogen-peroxide oxidoreductase, EC 1.11.1.21, 1.11.1.6, 1.11.1.7
   2 H2O + formaldehyde ⇌ methanol + hydrogen peroxide  (intracellular)
   Genes: MTCTRI2_1941

5. Cystathionine L-homocysteine-lyase (deaminating), EC 4.4.1.8
   H2O + cystathionine ⇌ homocysteine zwitterion + NH4(+) + pyruvate  (intracellular)
   Genes: MTCTRI2_0077 or MTCTRI2_2329

6. 2-Acetolactate pyruvate-lyase (carboxylating), EC 2.2.1.6
   pyruvate + 2-Hydroxyethyl-ThPP ⇌ H(+) + 2-acetyllactate + Thiamine diphosphate  (intracellular)
   Genes: MTCTRI2_1852 or MTCTRI2_3064 or MTCTRI2_3065 or MTCTRI2_3538 or MTCTRI2_3575

7. pyruvate:NAD+ 2-oxidoreductase (CoA-acetylating), EC 1.2.1.-, 1.2.1.51, 1.2.4.1, 1.8.1.4, 2.3.1.12
   CoA + pyruvate + NAD(+) ⇌ NADH(2-) + CO(2) + acetyl-CoA(4-)  (intracellular)
   Genes: MTCTRI2_0466 or MTCTRI2_0813 or MTCTRI2_0866 or MTCTRI2_2277 or MTCTRI2_2541 or MTCTRI2_2542 or MTCTRI2_2543 or MTCTRI2_3370

8. Acetyl-CoA:carbon-dioxide ligase (ADP-forming), EC 6.4.1.2
   acetyl-CoA(4-) + Carboxybiotin-carboxyl-carrier protein ⇌ malonyl-CoA(5-) + Holo-[carboxylase]  (intracellular)
   Genes: MTCTRI2_0927 or MTCTRI2_2547 or MTCTRI2_3352

9. biotin-carboxyl-carrier-protein:carbon-dioxide ligase (ADP-forming), EC 6.3.4.14
   ATP + bicarbonate + Holo-[carboxylase] ⇌ Carboxybiotin-carboxyl-carrier protein + ADP + phosphate  (intracellular)
   Genes: MTCTRI2_2547 or MTCTRI2_3352 or MTCTRI2_0927

10. Tetrahydrosarcinapterin + Acetyl-CoA <=> 5-Methyl-H4SPT + CoA + CO, EC 2.3.1.-
   5,6,7,8-tetrahydrosarcinapterin + acetyl-CoA(4-) ⇌ 5-methyltetrahydrosarcinapterin(4-) + CoA + carbon monoxide(1+)  (intracellular)
   Genes: MTCTRI2_0380 or MTCTRI2_0381 or MTCTRI2_0382

11. 2-Oxoglutarate dehydrogenase complex, EC 1.2.1.52, 1.2.4.2, 1.8.1.4, 2.3.1.61
   CoA + 2-oxoglutarate + NAD(+) ⇌ NADH(2-) + CO(2) + succinyl-CoA(5-)  (intracellular)
   Genes: MTCTRI2_0466 or MTCTRI2_0813 or MTCTRI2_2250 or MTCTRI2_2499 or MTCTRI2_2500 or MTCTRI2_3370

12. 2-oxoglutarate:[dihydrolipoyllysine-residue succinyltransferase]-lipoyllysine 2-oxidoreductase (decarboxylating, acceptor-succinylating), EC 1.2.4.2
   2 H(+) + 2-oxoglutarate + Enzyme N6-(lipoyl)lysine ⇌ CO(2) + [Dihydrolipoyllysine-residue succinyltransferase] S-succinyldihydrolipoyllysine  (intracellular)
   Genes: MTCTRI2_0466 or MTCTRI2_0813 or MTCTRI2_2250 or MTCTRI2_2499 or MTCTRI2_2500 or MTCTRI2_3370

13. RXN-13158.c, EC 1.1.1.85
   NAD(+) + (2R,3S)-3-isopropylmalate(2-) ⇌ NADH(2-) + CO(2) + 4-methyl-2-oxopentanoate  (intracellular)
   Genes: MTCTRI2_3056

14. L-Histidinol:NAD+ oxidoreductase, EC 1.1.1.23
   3 H(+) + 2 NADH(2-) + L-histidine zwitterion ⇌ L-histidinol(1+) + H2O + 2 NAD(+)  (intracellular)
   Genes: MTCTRI2_1626

15. citrate hydroxymutase, EC 4.2.1.3
   isocitrate(3-) ⇌ citrate  (intracellular)
   Genes: MTCTRI2_1513

16. L-Lysine:2-oxoglutarate 6-aminotransferase, EC 2.6.1.36
   2-oxoglutarate + L-lysinium(1+) ⇌ allysine zwitterion + L-glutamate  (intracellular)
   Genes: MTCTRI2_3357

17. 3-isopropylmalate dehydratase, EC 4.2.1.33
   (2S)-2-isopropylmalate(2-) ⇌ (2R,3S)-3-isopropylmalate(2-)  (intracellular)
   Genes: MTCTRI2_3047 or MTCTRI2_3046

18. BIOMASS_REACTION
   glycine + L-tyrosine zwitterion + L-aspartate(1-) + L-lysinium(1+) + L-threonine zwitterion + L-isoleucine zwitterion + L-leucine zwitterion + L-valine zwitterion + L-argininium(1+) + L-asparagine zwitterion + glutamate(1-) + L-glutamine zwitterion + L-proline + L-histidine zwitterion + L-alanine zwitterion + L-serine + L-cysteine zwitterion + L-methionine zwitterion + L-phenylalanine + L-tryptophan zwitterion + AMP + GMP(3-) + CMP + UMP(2-) + dAMP + dGMP(2-) + dCMP(2-) + dTMP + glycogen + ATP → ADP + phosphate + biomass  (biomass)

19. R07465
   2-iminoacetate + C15815 + L-tyrosine zwitterion ⇌ 4-methyl-5-(2-phosphonatooxyethyl)thiazole(2-)  (intracellular)
   Genes: MTCTRI2_0420

20. R07464
   4-methyl-5-(2-phosphonatooxyethyl)thiazole(2-) ⇌ C15815 + 1-deoxy-D-xylulose 5-phosphate(2-) + L-tyrosine zwitterion  (intracellular)
   Genes: MTCTRI2_0420